Lactobacillus paracasei strain DPC4206 (Tjmoutinho/Lactobacillus): Transport (part 2 of 2)
Organism: Lacticaseibacillus paracasei
113 reactions and 121 genes.
The model file names no subsystems; reactions are grouped by the subsystem or pathway that their identifiers have in BiGG, VMH, KEGG or MetaCyc, so a group may be only a fragment of its pathway.

reaction | equation | compartment | EC | gene rule | PMID
rxn05608_c: ATP phosphohydrolase (disaccharide-importing) | H2O [cytosol] + ATP [cytosol] + Amylotriose [extracellular] -> ADP [cytosol] + Phosphate [cytosol] + H+ [cytosol] + Amylotriose [cytosol] | several | 3.6.3.18 | 1597__SBML_DOTqSBML_DOT__peg_._1146 | -
rxn05494_c: D-alanine transport via proton symport | H+ [extracellular] + D-Alanine [extracellular] <-> H+ [cytosol] + D-Alanine [cytosol] | several | 2.A.3.1.- | 1597__SBML_DOTqSBML_DOT__peg_._1188 or 1597__SBML_DOTqSBML_DOT__peg_._1188 | -
rxn05549_c: monosaccharide-transporting ATPase | H2O [cytosol] + ATP [cytosol] + Thyminose [extracellular] -> ADP [cytosol] + Phosphate [cytosol] + H+ [cytosol] + Thyminose [cytosol] | several | 3.6.3.17 | 1597__SBML_DOTqSBML_DOT__peg_._341 and 1597__SBML_DOTqSBML_DOT__peg_._342 and 1597__SBML_DOTqSBML_DOT__peg_._343 | -
rxn05170_c: Maltose-ABC transport | H2O [cytosol] + ATP [cytosol] + Maltose [extracellular] -> ADP [cytosol] + Phosphate [cytosol] + H+ [cytosol] + Maltose [cytosol] | several | 3.6.3.18, 3.6.3.19, 3.A.1.1.- | 1597__SBML_DOTqSBML_DOT__peg_._1146 | -
rxn05594_c: Isethionate transport via ABC system | H2O [cytosol] + ATP [cytosol] + Isethionate [extracellular] -> ADP [cytosol] + Phosphate [cytosol] + H+ [cytosol] + Isethionate [cytosol] | several | - | 1597__SBML_DOTqSBML_DOT__peg_._2712 | -
rxn05512_c: butanesulfonate transport via ABC system | H2O [cytosol] + ATP [cytosol] + butanesulfonate [extracellular] -> ADP [cytosol] + Phosphate [cytosol] + H+ [cytosol] + butanesulfonate [cytosol] | several | - | 1597__SBML_DOTqSBML_DOT__peg_._2712 | -
rxn09674_c: L-lysine reversible transport via proton symport | L-Lysine [extracellular] + H+ [extracellular] <-> L-Lysine [cytosol] + H+ [cytosol] | several | - | 1597__SBML_DOTqSBML_DOT__peg_._2220 | -
rxn05181_c: Glycine betaine transport via ABC system | H2O [cytosol] + ATP [cytosol] + BET [extracellular] -> ADP [cytosol] + Phosphate [cytosol] + H+ [cytosol] + BET [cytosol] | several | 3.A.1.12.- | ((1597__SBML_DOTqSBML_DOT__peg_._2886 or 1597__SBML_DOTqSBML_DOT__peg_._2991 or 1597__SBML_DOTqSBML_DOT__peg_._419) and (1597__SBML_DOTqSBML_DOT__peg_._2887 or 1597__SBML_DOTqSBML_DOT__peg_._2894 or 1597__SBML_DOTqSBML_DOT__peg_._420) and (1597__SBML_DOTqSBML_DOT__peg_._2887 or 1597__SBML_DOTqSBML_DOT__peg_._2894 or 1597__SBML_DOTqSBML_DOT__peg_._421)) or (1597__SBML_DOTqSBML_DOT__peg_._2886 or 1597__SBML_DOTqSBML_DOT__peg_._2991 or 1597__SBML_DOTqSBML_DOT__peg_._419) | -
rxn12851_c: Gly-Try ABC transporters | H2O [cytosol] + ATP [cytosol] + Gly-Tyr [extracellular] -> ADP [cytosol] + Phosphate [cytosol] + H+ [cytosol] + Gly-Tyr [cytosol] | several | 3.A.1.5.- | (1597__SBML_DOTqSBML_DOT__peg_._2025 or 1597__SBML_DOTqSBML_DOT__peg_._2273 or 1597__SBML_DOTqSBML_DOT__peg_._510) or (1597__SBML_DOTqSBML_DOT__peg_._2023 or 1597__SBML_DOTqSBML_DOT__peg_._2276 or 1597__SBML_DOTqSBML_DOT__peg_._508) or (1597__SBML_DOTqSBML_DOT__peg_._2026 or 1597__SBML_DOTqSBML_DOT__peg_._2274 or 1597__SBML_DOTqSBML_DOT__peg_._509) or (1597__SBML_DOTqSBML_DOT__peg_._1452 or 1597__SBML_DOTqSBML_DOT__peg_._182 or 1597__SBML_DOTqSBML_DOT__peg_._2022 or 1597__SBML_DOTqSBML_DOT__peg_._3100 or 1597__SBML_DOTqSBML_DOT__peg_._323 or 1597__SBML_DOTqSBML_DOT__peg_._506) | -
rxn05195_c: ATP phosphohydrolase (ferric-ion-transporting) | H2O [cytosol] + ATP [cytosol] + fe3 [extracellular] -> ADP [cytosol] + Phosphate [cytosol] + H+ [cytosol] + fe3 [cytosol] | several | 3.6.3.30, 7.2.2.e | - | -
rxn05209_c: Proton sodium antiport | H+ [cytosol] + Na+ [extracellular] <-> H+ [extracellular] + Na+ [cytosol] | several | - | 1597__SBML_DOTqSBML_DOT__peg_._936 or 1597__SBML_DOTqSBML_DOT__peg_._810 or 1597__SBML_DOTqSBML_DOT__peg_._810 | -
rxn05618_c: manganese transport in via proton symport | Mn2+ [extracellular] + H+ [extracellular] -> Mn2+ [cytosol] + H+ [cytosol] | several | 2.A.55.-.- | 1597__SBML_DOTqSBML_DOT__peg_._1542 or 1597__SBML_DOTqSBML_DOT__peg_._2406 or 1597__SBML_DOTqSBML_DOT__peg_._2663 | -
rxn10474_c: cobalt transport in/out via permease (no H+) | Co2+ [cytosol] <-> Co2+ [extracellular] | several | - | 1597__SBML_DOTqSBML_DOT__peg_._1063 or 1597__SBML_DOTqSBML_DOT__peg_._1539 or 1597__SBML_DOTqSBML_DOT__peg_._917 | -
rxn05504_c: arsenobetaine transport in via ABC system | H2O [cytosol] + ATP [cytosol] + ARSENOBETAINE [extracellular] -> ADP [cytosol] + Phosphate [cytosol] + H+ [cytosol] + ARSENOBETAINE [cytosol] | several | - | (1597__SBML_DOTqSBML_DOT__peg_._2886 or 1597__SBML_DOTqSBML_DOT__peg_._2991 or 1597__SBML_DOTqSBML_DOT__peg_._419) and (1597__SBML_DOTqSBML_DOT__peg_._2887 or 1597__SBML_DOTqSBML_DOT__peg_._2894 or 1597__SBML_DOTqSBML_DOT__peg_._420) and (1597__SBML_DOTqSBML_DOT__peg_._2887 or 1597__SBML_DOTqSBML_DOT__peg_._2894 or 1597__SBML_DOTqSBML_DOT__peg_._421) | -
rxn05613_c: L-methionine S-oxide transport via ABC system | H2O [cytosol] + ATP [cytosol] + L-Methionine S-oxide [extracellular] -> ADP [cytosol] + Phosphate [cytosol] + H+ [cytosol] + L-Methionine S-oxide [cytosol] | several | - | (1597__SBML_DOTqSBML_DOT__peg_._1420 or 1597__SBML_DOTqSBML_DOT__peg_._1423 or 1597__SBML_DOTqSBML_DOT__peg_._604) and 1597__SBML_DOTqSBML_DOT__peg_._1425 | -
rxn10343_c: Mercury (Hg+2) ABC transporter | H2O [cytosol] + ATP [cytosol] + Hg2+ [cytosol] -> ADP [cytosol] + Phosphate [cytosol] + H+ [cytosol] + Hg2+ [extracellular] | several | - | 1597__SBML_DOTqSBML_DOT__peg_._2161 or 1597__SBML_DOTqSBML_DOT__peg_._2890 or 1597__SBML_DOTqSBML_DOT__peg_._39 or 1597__SBML_DOTqSBML_DOT__peg_._93 | -
rxn05544_c: oligopeptide-transporting ATPase | H2O [cytosol] + ATP [cytosol] + Ala-Leu [extracellular] -> ADP [cytosol] + Phosphate [cytosol] + H+ [cytosol] + Ala-Leu [cytosol] | several | 3.6.3.23, 3.A.1.5.- | (1597__SBML_DOTqSBML_DOT__peg_._2025 or 1597__SBML_DOTqSBML_DOT__peg_._2273 or 1597__SBML_DOTqSBML_DOT__peg_._510) or (1597__SBML_DOTqSBML_DOT__peg_._2023 or 1597__SBML_DOTqSBML_DOT__peg_._2276 or 1597__SBML_DOTqSBML_DOT__peg_._508) or (1597__SBML_DOTqSBML_DOT__peg_._2026 or 1597__SBML_DOTqSBML_DOT__peg_._2274 or 1597__SBML_DOTqSBML_DOT__peg_._509) or (1597__SBML_DOTqSBML_DOT__peg_._1452 or 1597__SBML_DOTqSBML_DOT__peg_._182 or 1597__SBML_DOTqSBML_DOT__peg_._2022 or 1597__SBML_DOTqSBML_DOT__peg_._3100 or 1597__SBML_DOTqSBML_DOT__peg_._323 or 1597__SBML_DOTqSBML_DOT__peg_._506) | -
rxn05599_c: cysteate transport via ABC system | H2O [cytosol] + ATP [cytosol] + L-Cysteate [extracellular] -> ADP [cytosol] + Phosphate [cytosol] + H+ [cytosol] + L-Cysteate [cytosol] | several | - | 1597__SBML_DOTqSBML_DOT__peg_._2712 | -
rxn05537_c: oligopeptide-transporting ATPase | H2O [cytosol] + ATP [cytosol] + gly-asp-L [extracellular] -> ADP [cytosol] + Phosphate [cytosol] + H+ [cytosol] + gly-asp-L [cytosol] | several | 3.6.3.23 | (1597__SBML_DOTqSBML_DOT__peg_._2025 or 1597__SBML_DOTqSBML_DOT__peg_._2273 or 1597__SBML_DOTqSBML_DOT__peg_._510) or (1597__SBML_DOTqSBML_DOT__peg_._2023 or 1597__SBML_DOTqSBML_DOT__peg_._2276 or 1597__SBML_DOTqSBML_DOT__peg_._508) or (1597__SBML_DOTqSBML_DOT__peg_._2026 or 1597__SBML_DOTqSBML_DOT__peg_._2274 or 1597__SBML_DOTqSBML_DOT__peg_._509) or (1597__SBML_DOTqSBML_DOT__peg_._1452 or 1597__SBML_DOTqSBML_DOT__peg_._182 or 1597__SBML_DOTqSBML_DOT__peg_._2022 or 1597__SBML_DOTqSBML_DOT__peg_._3100 or 1597__SBML_DOTqSBML_DOT__peg_._323 or 1597__SBML_DOTqSBML_DOT__peg_._506) | -
rxn05620_c: MOPS transport via ABC system | H2O [cytosol] + ATP [cytosol] + MOPS [extracellular] -> ADP [cytosol] + Phosphate [cytosol] + H+ [cytosol] + MOPS [cytosol] | several | - | 1597__SBML_DOTqSBML_DOT__peg_._2712 | -
rxn10806_c: cytochrome oxidase bd (menaquinol-8: 2 protons) | 0.5 O2 [cytosol] + 2 H+ [cytosol] + Menaquinol 8 [cytosol] -> H2O [cytosol] + 2 H+ [extracellular] + Menaquinone 8 [cytosol] | several | - | (1597__SBML_DOTqSBML_DOT__peg_._1518 or 1597__SBML_DOTqSBML_DOT__peg_._1519 or 1597__SBML_DOTqSBML_DOT__peg_._2482) or (1597__SBML_DOTqSBML_DOT__peg_._1518 or 1597__SBML_DOTqSBML_DOT__peg_._1519 or 1597__SBML_DOTqSBML_DOT__peg_._2481) | -
rxn05192_c: Crotono-betaine ABC transport | H2O [cytosol] + ATP [cytosol] + crotonobetaine [extracellular] -> ADP [cytosol] + Phosphate [cytosol] + H+ [cytosol] + crotonobetaine [cytosol] | several | - | (1597__SBML_DOTqSBML_DOT__peg_._2886 or 1597__SBML_DOTqSBML_DOT__peg_._2991 or 1597__SBML_DOTqSBML_DOT__peg_._419) and (1597__SBML_DOTqSBML_DOT__peg_._2887 or 1597__SBML_DOTqSBML_DOT__peg_._2894 or 1597__SBML_DOTqSBML_DOT__peg_._420) and (1597__SBML_DOTqSBML_DOT__peg_._2887 or 1597__SBML_DOTqSBML_DOT__peg_._2894 or 1597__SBML_DOTqSBML_DOT__peg_._421) | -
rxn05656_c: sulfoacetate transport via ABC system | H2O [cytosol] + ATP [cytosol] + Sulfoacetate [extracellular] -> ADP [cytosol] + Phosphate [cytosol] + H+ [cytosol] + Sulfoacetate [cytosol] | several | - | 1597__SBML_DOTqSBML_DOT__peg_._2712 | -
rxn05538_c: Dipeptide transport via ABC system (gly-pro-L) | H2O [cytosol] + ATP [cytosol] + gly-pro-L [extracellular] -> ADP [cytosol] + Phosphate [cytosol] + H+ [cytosol] + gly-pro-L [cytosol] | several | 3.A.1.5.- | (1597__SBML_DOTqSBML_DOT__peg_._2025 or 1597__SBML_DOTqSBML_DOT__peg_._2273 or 1597__SBML_DOTqSBML_DOT__peg_._510) or (1597__SBML_DOTqSBML_DOT__peg_._2023 or 1597__SBML_DOTqSBML_DOT__peg_._2276 or 1597__SBML_DOTqSBML_DOT__peg_._508) or (1597__SBML_DOTqSBML_DOT__peg_._2026 or 1597__SBML_DOTqSBML_DOT__peg_._2274 or 1597__SBML_DOTqSBML_DOT__peg_._509) or (1597__SBML_DOTqSBML_DOT__peg_._1452 or 1597__SBML_DOTqSBML_DOT__peg_._182 or 1597__SBML_DOTqSBML_DOT__peg_._2022 or 1597__SBML_DOTqSBML_DOT__peg_._3100 or 1597__SBML_DOTqSBML_DOT__peg_._323 or 1597__SBML_DOTqSBML_DOT__peg_._506) | -
rxn10174_c: maltohexaose transport via ABC system | H2O [cytosol] + ATP [cytosol] + Maltohexaose [extracellular] -> ADP [cytosol] + Phosphate [cytosol] + H+ [cytosol] + Maltohexaose [cytosol] | several | - | 1597__SBML_DOTqSBML_DOT__peg_._1146 | -
rxn12849_c: Gly-Leu ABC transporters | H2O [cytosol] + ATP [cytosol] + Gly-Leu [extracellular] -> ADP [cytosol] + Phosphate [cytosol] + H+ [cytosol] + Gly-Leu [cytosol] | several | 3.A.1.5.- | (1597__SBML_DOTqSBML_DOT__peg_._2025 or 1597__SBML_DOTqSBML_DOT__peg_._2273 or 1597__SBML_DOTqSBML_DOT__peg_._510) or (1597__SBML_DOTqSBML_DOT__peg_._2023 or 1597__SBML_DOTqSBML_DOT__peg_._2276 or 1597__SBML_DOTqSBML_DOT__peg_._508) or (1597__SBML_DOTqSBML_DOT__peg_._2026 or 1597__SBML_DOTqSBML_DOT__peg_._2274 or 1597__SBML_DOTqSBML_DOT__peg_._509) or (1597__SBML_DOTqSBML_DOT__peg_._1452 or 1597__SBML_DOTqSBML_DOT__peg_._182 or 1597__SBML_DOTqSBML_DOT__peg_._2022 or 1597__SBML_DOTqSBML_DOT__peg_._3100 or 1597__SBML_DOTqSBML_DOT__peg_._323 or 1597__SBML_DOTqSBML_DOT__peg_._506) | -
rxn05149_c: ABC-type manganese permease complex | H2O [cytosol] + ATP [cytosol] + Mn2+ [extracellular] -> ADP [cytosol] + Phosphate [cytosol] + Mn2+ [cytosol] + H+ [cytosol] | several | 3.6.3.35, 3.A.1.15.-, 7.2.2.c | 1597__SBML_DOTqSBML_DOT__peg_._2671 and 1597__SBML_DOTqSBML_DOT__peg_._2672 and 1597__SBML_DOTqSBML_DOT__peg_._2673 | -
rxn05468_c: O2 transport via diffusion | O2 [extracellular] <-> O2 [cytosol] | several | - | - | -
rxn05534_c: Dipeptide transport via ABC system (gly-glu) | H2O [cytosol] + ATP [cytosol] + gly-glu-L [extracellular] -> ADP [cytosol] + Phosphate [cytosol] + H+ [cytosol] + gly-glu-L [cytosol] | several | - | (1597__SBML_DOTqSBML_DOT__peg_._2025 or 1597__SBML_DOTqSBML_DOT__peg_._2273 or 1597__SBML_DOTqSBML_DOT__peg_._510) or (1597__SBML_DOTqSBML_DOT__peg_._2023 or 1597__SBML_DOTqSBML_DOT__peg_._2276 or 1597__SBML_DOTqSBML_DOT__peg_._508) or (1597__SBML_DOTqSBML_DOT__peg_._2026 or 1597__SBML_DOTqSBML_DOT__peg_._2274 or 1597__SBML_DOTqSBML_DOT__peg_._509) or (1597__SBML_DOTqSBML_DOT__peg_._1452 or 1597__SBML_DOTqSBML_DOT__peg_._182 or 1597__SBML_DOTqSBML_DOT__peg_._2022 or 1597__SBML_DOTqSBML_DOT__peg_._3100 or 1597__SBML_DOTqSBML_DOT__peg_._323 or 1597__SBML_DOTqSBML_DOT__peg_._506) | -
rxn05621_c: methanesulfonate transport via ABC system | H2O [cytosol] + ATP [cytosol] + methanesulfonate [extracellular] -> ADP [cytosol] + Phosphate [cytosol] + H+ [cytosol] + methanesulfonate [cytosol] | several | - | 1597__SBML_DOTqSBML_DOT__peg_._2712 | -
rxn05540_c: oligopeptide-transporting ATPase | H2O [cytosol] + ATP [cytosol] + Ala-Gln [extracellular] -> ADP [cytosol] + Phosphate [cytosol] + H+ [cytosol] + Ala-Gln [cytosol] | several | 3.6.3.23, 3.A.1.5.- | (1597__SBML_DOTqSBML_DOT__peg_._2025 or 1597__SBML_DOTqSBML_DOT__peg_._2273 or 1597__SBML_DOTqSBML_DOT__peg_._510) or (1597__SBML_DOTqSBML_DOT__peg_._2023 or 1597__SBML_DOTqSBML_DOT__peg_._2276 or 1597__SBML_DOTqSBML_DOT__peg_._508) or (1597__SBML_DOTqSBML_DOT__peg_._2026 or 1597__SBML_DOTqSBML_DOT__peg_._2274 or 1597__SBML_DOTqSBML_DOT__peg_._509) or (1597__SBML_DOTqSBML_DOT__peg_._1452 or 1597__SBML_DOTqSBML_DOT__peg_._182 or 1597__SBML_DOTqSBML_DOT__peg_._2022 or 1597__SBML_DOTqSBML_DOT__peg_._3100 or 1597__SBML_DOTqSBML_DOT__peg_._323 or 1597__SBML_DOTqSBML_DOT__peg_._506) | -
rxn05197_c: Uracil permease | H+ [extracellular] + Uracil [extracellular] <-> H+ [cytosol] + Uracil [cytosol] | several | 2.A.40.-.- | 1597__SBML_DOTqSBML_DOT__peg_._1819 | -
rxn05155_c: ATP phosphohydrolase (polar-amino-acid-importing) | H2O [cytosol] + ATP [cytosol] + L-Glutamine [extracellular] -> ADP [cytosol] + Phosphate [cytosol] + L-Glutamine [cytosol] + H+ [cytosol] | several | 3.6.3.21, 7.4.2.1 | 1597__SBML_DOTqSBML_DOT__peg_._2437 or 1597__SBML_DOTqSBML_DOT__peg_._3153 | -
rxn05536_c: Dipeptide transport via ABC system (met-ala) | H2O [cytosol] + ATP [cytosol] + met-L-ala-L [extracellular] -> ADP [cytosol] + Phosphate [cytosol] + H+ [cytosol] + met-L-ala-L [cytosol] | several | 3.A.1.5.- | (1597__SBML_DOTqSBML_DOT__peg_._2025 or 1597__SBML_DOTqSBML_DOT__peg_._2273 or 1597__SBML_DOTqSBML_DOT__peg_._510) or (1597__SBML_DOTqSBML_DOT__peg_._2023 or 1597__SBML_DOTqSBML_DOT__peg_._2276 or 1597__SBML_DOTqSBML_DOT__peg_._508) or (1597__SBML_DOTqSBML_DOT__peg_._2026 or 1597__SBML_DOTqSBML_DOT__peg_._2274 or 1597__SBML_DOTqSBML_DOT__peg_._509) or (1597__SBML_DOTqSBML_DOT__peg_._1452 or 1597__SBML_DOTqSBML_DOT__peg_._182 or 1597__SBML_DOTqSBML_DOT__peg_._2022 or 1597__SBML_DOTqSBML_DOT__peg_._3100 or 1597__SBML_DOTqSBML_DOT__peg_._323 or 1597__SBML_DOTqSBML_DOT__peg_._506) | -
rxn05546_c: Dipeptide transport via ABC system (gly-asn) | H2O [cytosol] + ATP [cytosol] + gly-asn-L [extracellular] -> ADP [cytosol] + Phosphate [cytosol] + H+ [cytosol] + gly-asn-L [cytosol] | several | 3.A.1.5.- | (1597__SBML_DOTqSBML_DOT__peg_._2025 or 1597__SBML_DOTqSBML_DOT__peg_._2273 or 1597__SBML_DOTqSBML_DOT__peg_._510) or (1597__SBML_DOTqSBML_DOT__peg_._2023 or 1597__SBML_DOTqSBML_DOT__peg_._2276 or 1597__SBML_DOTqSBML_DOT__peg_._508) or (1597__SBML_DOTqSBML_DOT__peg_._2026 or 1597__SBML_DOTqSBML_DOT__peg_._2274 or 1597__SBML_DOTqSBML_DOT__peg_._509) or (1597__SBML_DOTqSBML_DOT__peg_._1452 or 1597__SBML_DOTqSBML_DOT__peg_._182 or 1597__SBML_DOTqSBML_DOT__peg_._2022 or 1597__SBML_DOTqSBML_DOT__peg_._3100 or 1597__SBML_DOTqSBML_DOT__peg_._323 or 1597__SBML_DOTqSBML_DOT__peg_._506) | -
rxn05206_c: Potassium uptake | K+ [extracellular] <-> K+ [cytosol] | several | 1.A.1.-.- | 1597__SBML_DOTqSBML_DOT__peg_._989 | -
rxn05543_c: oligopeptide-transporting ATPase | H2O [cytosol] + ATP [cytosol] + Ala-His [extracellular] -> ADP [cytosol] + Phosphate [cytosol] + H+ [cytosol] + Ala-His [cytosol] | several | 3.6.3.23, 3.A.1.5.- | (1597__SBML_DOTqSBML_DOT__peg_._2025 or 1597__SBML_DOTqSBML_DOT__peg_._2273 or 1597__SBML_DOTqSBML_DOT__peg_._510) or (1597__SBML_DOTqSBML_DOT__peg_._2023 or 1597__SBML_DOTqSBML_DOT__peg_._2276 or 1597__SBML_DOTqSBML_DOT__peg_._508) or (1597__SBML_DOTqSBML_DOT__peg_._2026 or 1597__SBML_DOTqSBML_DOT__peg_._2274 or 1597__SBML_DOTqSBML_DOT__peg_._509) or (1597__SBML_DOTqSBML_DOT__peg_._1452 or 1597__SBML_DOTqSBML_DOT__peg_._182 or 1597__SBML_DOTqSBML_DOT__peg_._2022 or 1597__SBML_DOTqSBML_DOT__peg_._3100 or 1597__SBML_DOTqSBML_DOT__peg_._323 or 1597__SBML_DOTqSBML_DOT__peg_._506) | -
rxn05177_c: thiamine transport via ABC system | H2O [cytosol] + ATP [cytosol] + Thiamin [extracellular] -> ADP [cytosol] + Phosphate [cytosol] + H+ [cytosol] + Thiamin [cytosol] | several | 7.6.2.p | 1597__SBML_DOTqSBML_DOT__peg_._329 and 1597__SBML_DOTqSBML_DOT__peg_._330 | -
rxn05593_c: Myo-inositol transporter 1 | H+ [extracellular] + L-Inositol [extracellular] <-> H+ [cytosol] + L-Inositol [cytosol] | several | - | 1597__SBML_DOTqSBML_DOT__peg_._2178 or 1597__SBML_DOTqSBML_DOT__peg_._236 | -
rxn05467_c: CO2 transporter via diffusion | CO2 [extracellular] <-> CO2 [cytosol] | several | - | - | -
rxn05148_c: Heme transport via ABC system | H2O [cytosol] + ATP [cytosol] + Heme [extracellular] -> ADP [cytosol] + Phosphate [cytosol] + Heme [cytosol] + H+ [cytosol] | several | - | - | -
rxn12664_c: Menaquinone transport | Menaquinone 7 [extracellular] -> Menaquinone 7 [cytosol] | several | - | - | -
rxn05651_c: sulfate transport in via proton symport | Sulfate [extracellular] + H+ [extracellular] -> Sulfate [cytosol] + H+ [cytosol] | several | 2.A.53.-.- | - | -
rxn10124_c: NADH dehydrogenase (demethylmenaquinone-8 & 2.8 protons) | NAD [cytosol] + 2.8 H+ [extracellular] + 2-Demethylmenaquinol 8 [cytosol] -> NADH [cytosol] + 3.8 H+ [cytosol] + 2-Demethylmenaquinone 8 [cytosol] | several | 1.6.5.3 | - | -
rxn05514_c: calcium transport in/out via proton antiporter | Ca2+ [extracellular] + H+ [cytosol] -> Ca2+ [cytosol] + H+ [extracellular] | several | 2.A.19.-.- | - | -
rxn05669_c: L-valine transport in via proton symport | H+ [extracellular] + L-Valine [extracellular] -> H+ [cytosol] + L-Valine [cytosol] | several | - | - | -
rxn05255_c: folate transport via proton simport | H+ [extracellular] + Folate [extracellular] -> H+ [cytosol] + Folate [cytosol] | several | - | - | -
rxn05175_c: spermidine transport via ABC system | H2O [cytosol] + ATP [cytosol] + Spermidine [extracellular] -> ADP [cytosol] + Phosphate [cytosol] + H+ [cytosol] + Spermidine [cytosol] | several | 3.6.3.31 | - | -
rxn10181_c: NMN permease | Nicotinamide ribonucleotide [extracellular] -> Nicotinamide ribonucleotide [cytosol] | several | - | - | -
rxn10180_c: Pantothenate sodium symporter | PAN [extracellular] + Na+ [extracellular] -> PAN [cytosol] + Na+ [cytosol] | several | - | - | -
rxn05303_c: ARGt2 | L-Arginine [extracellular] + H+ [extracellular] -> L-Arginine [cytosol] + H+ [cytosol] | several | - | - | -
rxn10161_c: Octadecanoate transport via proton symport | H+ [extracellular] + ocdca [extracellular] -> H+ [cytosol] + ocdca [cytosol] | several | - | - | -
rxn10473_c: chlorideion transport out via diffusion | Cl- [extracellular] -> Cl- [cytosol] | several | - | - | -
rxn05663_c: L-tryptophan transport in via proton symport | L-Tryptophan [extracellular] + H+ [extracellular] -> L-Tryptophan [cytosol] + H+ [cytosol] | several | 2.A.3.1.- | - | -
rxn05244_c: Branched chain amino acid:H+ symporter (Isoleucine) | H+ [extracellular] + L-Isoleucine [extracellular] -> H+ [cytosol] + L-Isoleucine [cytosol] | several | - | - | -
rxn10481_c: Copper transport via ABC system | H2O [cytosol] + ATP [cytosol] + Cu2+ [extracellular] -> ADP [cytosol] + Phosphate [cytosol] + Cu2+ [cytosol] + H+ [cytosol] | several | - | 1597__SBML_DOTqSBML_DOT__peg_._2161 or 1597__SBML_DOTqSBML_DOT__peg_._2890 or 1597__SBML_DOTqSBML_DOT__peg_._39 or 1597__SBML_DOTqSBML_DOT__peg_._93 | -
rxn05528_c: Copper-transporting ATPase | H2O [cytosol] + ATP [cytosol] + Cu2+ [cytosol] -> ADP [cytosol] + Phosphate [cytosol] + Cu2+ [extracellular] + H+ [cytosol] | several | 3.6.3.-, 3.6.3.4, 3.A.3.-.- | 1597__SBML_DOTqSBML_DOT__peg_._2161 or 1597__SBML_DOTqSBML_DOT__peg_._2890 or 1597__SBML_DOTqSBML_DOT__peg_._39 or 1597__SBML_DOTqSBML_DOT__peg_._93 | -
rxn10571_c: Mg2+-importing ATPase | H2O [cytosol] + ATP [cytosol] + Mg [extracellular] -> ADP [cytosol] + Phosphate [cytosol] + H+ [cytosol] + Mg [cytosol] | several | 3.6.3.2, 7.2.2.m | - | -
rxn05616_c: magnesium transport in/out via permease (no H+) | Mg [cytosol] <-> Mg [extracellular] | several | 1.A.35.-.- | 1597__SBML_DOTqSBML_DOT__peg_._1063 or 1597__SBML_DOTqSBML_DOT__peg_._1539 or 1597__SBML_DOTqSBML_DOT__peg_._917 | -
rxn05160_c: monosaccharide-transporting ATPase | H2O [cytosol] + ATP [cytosol] + D-Ribose [extracellular] -> ADP [cytosol] + Phosphate [cytosol] + H+ [cytosol] + D-Ribose [cytosol] | several | 3.6.3.17 | 1597__SBML_DOTqSBML_DOT__peg_._341 and 1597__SBML_DOTqSBML_DOT__peg_._342 and 1597__SBML_DOTqSBML_DOT__peg_._343 | -
rxn05644_c: D-ribose transport out via ABC system | H2O [cytosol] + ATP [cytosol] + D-Ribose [cytosol] -> ADP [cytosol] + Phosphate [cytosol] + H+ [cytosol] + D-Ribose [extracellular] | several | 3.A.1.2.- | 1597__SBML_DOTqSBML_DOT__peg_._341 and 1597__SBML_DOTqSBML_DOT__peg_._342 and 1597__SBML_DOTqSBML_DOT__peg_._343 | -